# Amino sugar and nucleotide sugar metabolism - Heyndrickxia coagulans DSM 1 = ATCC 7050
KEGG pathway bcoa00520
Organism: Heyndrickxia coagulans DSM 1 = ATCC 7050 (Prokaryotes > Bacteria > Bacilli > Heyndrickxia)
Derived from the reference map by orthology, which does not show that the pathway is active here.
Class: Metabolism > Glycan biosynthesis and metabolism

[UDP-MurNAc biosynthesis, Fru-6P => UDP-MurNAc (module M00995, complete in this genome)]
(1) D-Fructose 6-phosphate => D-Glucosamine 6-phosphate. L-Glutamine + D-Fructose 6-phosphate <=> L-Glutamate + D-Glucosamine 6-phosphate (R00768, EC 2.6.1.16). Catalysed by glutamine---fructose-6-phosphate transaminase (isomerizing): glmS (BF29_2652), glmS (BF29_2751).
(2) D-Glucosamine 6-phosphate <=> alpha-D-Glucosamine 1-phosphate. alpha-D-Glucosamine 1-phosphate <=> D-Glucosamine 6-phosphate (R02060, EC 5.4.2.10). Catalysed by phosphoglucosamine mutase: glmM (BF29_2650).
(3) alpha-D-Glucosamine 1-phosphate => N-Acetyl-alpha-D-glucosamine 1-phosphate. Acetyl-CoA + alpha-D-Glucosamine 1-phosphate <=> CoA + N-Acetyl-alpha-D-glucosamine 1-phosphate (R05332, EC 2.3.1.157). Catalysed by bifunctional UDP-N-acetylglucosamine pyrophosphorylase / glucosamine-1-phosphate N-acetyltransferase: glmU (BF29_2312).
(4) N-Acetyl-alpha-D-glucosamine 1-phosphate => UDP-N-acetyl-alpha-D-glucosamine. UTP + N-Acetyl-alpha-D-glucosamine 1-phosphate <=> Diphosphate + UDP-N-acetyl-alpha-D-glucosamine (R00416, EC 2.7.7.23). Catalysed by bifunctional UDP-N-acetylglucosamine pyrophosphorylase / glucosamine-1-phosphate N-acetyltransferase: glmU.
(5) UDP-N-acetyl-alpha-D-glucosamine => UDP-N-acetyl-3-(1-carboxyvinyl)-D-glucosamine. Phosphoenolpyruvate + UDP-N-acetyl-alpha-D-glucosamine <=> UDP-N-acetyl-3-(1-carboxyvinyl)-D-glucosamine + Orthophosphate (R00660, EC 2.5.1.7). Catalysed by UDP-N-acetylglucosamine 1-carboxyvinyltransferase: murA (BF29_2035), murA (BF29_2076).
(6) UDP-N-acetyl-3-(1-carboxyvinyl)-D-glucosamine => UDP-N-acetylmuramate. UDP-N-acetylmuramate + NAD+ <=> UDP-N-acetyl-3-(1-carboxyvinyl)-D-glucosamine + NADH + H+ (R03191, EC 1.3.1.98). Catalysed by UDP-N-acetylmuramate dehydrogenase: murB (BF29_495). Alternatively: UDP-N-acetylmuramate + NADP+ <=> UDP-N-acetyl-3-(1-carboxyvinyl)-D-glucosamine + NADPH + H+ (R03192, EC 1.3.1.98). Catalysed by UDP-N-acetylmuramate dehydrogenase: murB.

[UDP-Glc biosynthesis, Glc => UDP-Glc (module M00549, complete in this genome)]
(1) alpha-D-Glucose => alpha-D-Glucose 6-phosphate. ATP + alpha-D-Glucose <=> ADP + alpha-D-Glucose 6-phosphate (R01786, EC 2.7.1.2). Catalysed by glucokinase: glcK (BF29_753).
(2) alpha-D-Glucose 6-phosphate <=> D-Glucose 1-phosphate. D-Glucose 1-phosphate <=> alpha-D-Glucose 6-phosphate (R00959, EC 5.4.2.2). Catalysed by phosphoglucomutase: BF29_3021.
(3) D-Glucose 1-phosphate <=> UDP-glucose. UTP + D-Glucose 1-phosphate <=> Diphosphate + UDP-glucose (R00289, EC 2.7.7.9). Catalysed by UTP--glucose-1-phosphate uridylyltransferase: galU (BF29_2849), galU (BF29_3067).

[UDP-Gal biosynthesis, Gal => UDP-Gal (module M00554, complete in this genome)]
(1) alpha-D-Galactose => alpha-D-Galactose 1-phosphate. ATP + alpha-D-Galactose <=> ADP + alpha-D-Galactose 1-phosphate (R01092, EC 2.7.1.6). Catalysed by galactokinase: galK (BF29_3137).
(2) alpha-D-Galactose 1-phosphate <=> UDP-alpha-D-galactose. UDP-glucose + alpha-D-Galactose 1-phosphate <=> D-Glucose 1-phosphate + UDP-alpha-D-galactose (R00955, EC 2.7.7.12). Catalysed by UDPglucose--hexose-1-phosphate uridylyltransferase: galT (BF29_3139).

[Further reactions]
D-Fructose 6-phosphate <=> D-Mannose 6-phosphate. D-Mannose 6-phosphate <=> D-Fructose 6-phosphate (R00772, EC 5.3.1.8). Catalysed by mannose-6-phosphate isomerase: manA (BF29_3149).
UDP-glucose <=> UDP-alpha-D-galactose (R00291, EC 5.1.3.2). Catalysed by UDP-glucose 4-epimerase: galE (BF29_3138).
D-Glucosamine 6-phosphate => D-Fructose 6-phosphate. D-Glucosamine 6-phosphate + H2O <=> D-Fructose 6-phosphate + Ammonia (R00765, EC 3.5.99.6). Catalysed by glucosamine-6-phosphate deaminase: nagB (BF29_3154).
N-Acetyl-D-mannosamine 6-phosphate <=> N-Acetyl-D-glucosamine 6-phosphate. N-Acetyl-D-glucosamine 6-phosphate <=> N-Acetyl-D-mannosamine 6-phosphate (R02087, EC 5.1.3.9). Catalysed by N-acylglucosamine-6-phosphate 2-epimerase: BF29_1620.
N-Acetyl-D-glucosamine 6-phosphate => D-Glucosamine 6-phosphate. N-Acetyl-D-glucosamine 6-phosphate + H2O <=> D-Glucosamine 6-phosphate + Acetate (R02059, EC 3.5.1.25). Catalysed by N-acetylglucosamine-6-phosphate deacetylase: nagA (BF29_3153).
N-Acetyl-D-glucosamine => N-Acetyl-D-glucosamine 6-phosphate. Protein N(pi)-phospho-L-histidine + N-Acetyl-D-glucosamine <=> Protein histidine + N-Acetyl-D-glucosamine 6-phosphate (R05199, EC 2.7.1.193). Catalysed by sugar PTS system EIIA component: crr (BF29_1225), BF29_1630, ptbA (BF29_1701), ptbA (BF29_2672).
Chitobiose => N-Acetyl-D-glucosamine. Chitobiose + H2O <=> 2 N-Acetyl-D-glucosamine (R00022, EC 3.2.1.52). Catalysed by beta-N-acetylhexosaminidase: BF29_1739.
N-Acetylmuramic acid 6-phosphate <=> N-Acetyl-D-glucosamine 6-phosphate. (R)-Lactate + N-Acetyl-D-glucosamine 6-phosphate <=> N-Acetylmuramic acid 6-phosphate + H2O (R08555, EC 4.2.1.126). Catalysed by N-acetylmuramic acid 6-phosphate etherase: murQ (BF29_1467).
N-Acetylmuramate => N-Acetylmuramic acid 6-phosphate. N-Acetylmuramate + Protein N(pi)-phospho-L-histidine <=> N-Acetylmuramic acid 6-phosphate + Protein histidine (R08559, EC 2.7.1.192). Catalysed by sugar PTS system EIIA component: crr, BF29_1630, ptbA.
alpha-D-Glucose 6-phosphate <=> beta-D-Fructose 6-phosphate (R02740, EC 5.3.1.9). Catalysed by glucose-6-phosphate isomerase: pgi (BF29_1240).
alpha-D-Glucose 6-phosphate <=> D-Fructose 6-phosphate (R13199, EC 5.3.1.9). Catalysed by glucose-6-phosphate isomerase: pgi.
D-Glucose 1-phosphate <=> ADP-glucose. ATP + D-Glucose 1-phosphate <=> Diphosphate + ADP-glucose (R00948, EC 2.7.7.27). Catalysed by glucose-1-phosphate adenylyltransferase: glgD (BF29_481), glgC (BF29_482).
D-Mannose => D-Mannose 6-phosphate. Protein N(pi)-phospho-L-histidine + D-Mannose <=> Protein histidine + D-Mannose 6-phosphate (R02630, EC 2.7.1.191). Catalysed by mannose PTS system EIIAB component: BF29_3047, BF29_3048; mannose PTS system EIIC component: BF29_3049; mannose PTS system EIID component: BF29_3050.
D-Fructose => D-Fructose 6-phosphate. ATP + D-Fructose <=> ADP + D-Fructose 6-phosphate (R00760, EC 2.7.1.4). Catalysed by fructokinase: BF29_3401.
D-Glucose => alpha-D-Glucose 6-phosphate. Protein N(pi)-phospho-L-histidine + D-Glucose <=> Protein histidine + alpha-D-Glucose 6-phosphate (R02738, EC 2.7.1.199). Catalysed by sugar PTS system EIIA component: crr, BF29_1630, ptbA.

[Modules complete in this genome]
UDP-Glc biosynthesis, Glc => UDP-Glc (M00549)
UDP-Gal biosynthesis, Gal => UDP-Gal (M00554)
UDP-GlcNAc biosynthesis, prokaryotes, Fru-6P => UDP-GlcNAc (M00909)
UDP-MurNAc biosynthesis, Fru-6P => UDP-MurNAc (M00995)
